# Cardiolipin Biosynthesis CL(16:0/18:2(9Z,12Z)/18:3(9Z,12Z,15Z)/22:0) (SMP0081130, PW082146)

Organism: Arabidopsis thaliana
Category: Metabolite Pathway / Metabolic

## Summary
Cardiolipin (CL) is an important component of the inner mitochondrial membrane, and it is essential for the optimal function of numerous enzymes that are involved in mitochondrial energy metabolism (Wikipedia). Cardiolipin biosynthesis occurs mainly in the mitochondria. All membrane-localized enzymes are coloured dark green in the image. First, dihydroxyacetone phosphate (or glycerone phosphate) from glycolysis is used by the chloroplastic enzyme glycerol-3-phosphate dehydrogenase [NAD(+)] to synthesize sn-glycerol 3-phosphate. Second, the mitochondrial enzyme glycerol-3-phosphate acyltransferase esterifies an acyl-group to the sn-1 position of sn-glycerol 3-phosphate to form 1-acyl-sn-glycerol 3-phosphate (lysophosphatidic acid or LPA). Third, the enzyme 1-acyl-sn-glycerol-3-phosphate acyltransferase converts LPA into phosphatidic acid (PA or 1,2-diacyl-sn-glycerol 3-phosphate) by esterifying an acyl-group to the sn-2 position of the glycerol backbone. PA is then transferred to the inner mitochondrial membrane to continue cardiolipin synthesis. Fourth, magnesium-dependent phosphatidate cytidylyltransferase catalyzes the conversion of PA into CDP-diacylglycerol. Fifth, CDP-diacylglycerol--glycerol-3-phosphate 3-phosphatidyltransferase synthesizes phosphatidylglycerophosphate (PGP). Sixth, phosphatidylglycerophosphatase and protein-tyrosine phosphatase dephosphorylates PGP to form phosphatidylglycerol (PG). Last, cardiolipin synthase catalyzes the synthesis of cardiolipin by transferring a phosphatidyl group from a second CDP-diacylglycerol to PG. It requires a divalent metal cation cofactor.

## Reactions
1. NADH + Dihydroxyacetone phosphate + Hydrogen Ion => NAD + Glycerol 3-phosphate; catalyst: Glycerol-3-phosphate dehydrogenase [NAD(+)], chloroplastic (DHAPRD)
2. Palmityl-CoA + Glycerol 3-phosphate => Coenzyme A + LPA(16:0/0:0); catalyst: glycerol-3-phosphate acyltransferase 1 (GPAT1)
3. Linoleoyl-CoA + LPA(16:0/0:0) => Coenzyme A + PA(16:0/18:2(9Z,12Z)); catalyst: 1-acyl-sn-glycerol-3-phosphate acyltransferase 3 (LPAT3)
4. Transport: PA(16:0/18:2(9Z,12Z)) [Mitochondrial Outer Membrane] => PA(16:0/18:2(9Z,12Z)) [Mitochondrial Inner Membrane]
5. Cytidine triphosphate + PA(16:0/18:2(9Z,12Z)) => CDP-DG(16:0/18:2(9Z,12Z)) + Pyrophosphate; catalyst: Phosphatidate cytidylyltransferase 1 (CDS1); EC 2.7.7.41
6. CDP-DG(16:0/18:2(9Z,12Z)) + Glycerol 3-phosphate => Cytidine monophosphate + PGP(16:0/18:2(9Z,12Z)); catalyst: CDP-diacylglycerol--glycerol-3-phosphate 3-phosphatidyltransferase 1, chloroplastic (PGP1); EC 2.7.8.5
7. Water + PGP(16:0/18:2(9Z,12Z)) => PG(16:0/18:2(9Z,12Z)) + Phosphate; catalyst: Putative dual specificity protein phosphatase DSP8 (AT2G35680)
8. CDP-DG(18:3(9Z,12Z,15Z)/22:0) + PG(16:0/18:2(9Z,12Z)) => Cytidine monophosphate + CL(16:0/18:2(9Z,12Z)/18:3(9Z,12Z,15Z)/22:0); catalyst: Cardiolipin synthase (CMP-forming), mitochondrial (CLS)

## Linked pathways
Glycolysis via Dihydroxyacetone phosphate

## Proteins
Cardiolipin synthase (CMP-forming), mitochondrial (CLS, Q93YW7); Phosphatidate cytidylyltransferase 1 (CDS1, O04928); 1-acyl-sn-glycerol-3-phosphate acyltransferase 3 (LPAT3, Q9SYC8); Putative dual specificity protein phosphatase DSP8 (AT2G35680, Q9ZQP1); glycerol-3-phosphate acyltransferase 1 (GPAT1, Q9SHJ5); CDP-diacylglycerol--glycerol-3-phosphate 3-phosphatidyltransferase 1, chloroplastic (PGP1, O80952); Glycerol-3-phosphate dehydrogenase [NAD(+)] 1, chloroplastic (DHAPRD, Q9SCX9)

## Metabolites
CDP-DG(16:0/18:2(9Z,12Z)); CDP-DG(18:3(9Z,12Z,15Z)/22:0); CL(16:0/18:2(9Z,12Z)/18:3(9Z,12Z,15Z)/22:0); Coenzyme A; Cytidine monophosphate; Cytidine triphosphate; Dihydroxyacetone phosphate; Glycerol 3-phosphate; Hydrogen Ion; LPA(16:0/0:0); Linoleoyl-CoA; NAD; NADH; PA(16:0/18:2(9Z,12Z)); PG(16:0/18:2(9Z,12Z)); PGP(16:0/18:2(9Z,12Z)); Palmityl-CoA; Phosphate; Pyrophosphate; Water

## References
PMID 22409430, PMID 22303259, PMID 9628582, PMID 27862469, PMID 14593172, PMID 12897259, PMID 11130712, PMID 14993207, PMID 9085581, PMID 12068104, PMID 10617197